L-glutamine degradation I in an organism or community that the file does not name
Subsystem of GCA_014131695.1 (dienerlab/2026_strain_course), a genome-scale metabolic model of an organism or community that the file does not name. It holds 4 reactions and 1 gene.

reaction | equation | compartment | EC | gene rule | PMID
rxn00189_c0: L-Glutamine amidohydrolase | H2O + L-Glutamine => NH3 + L-Glutamate | cytosol | 3.5.1.38, 3.5.1.2 | CP036346_1_1797 | -
rxn00342_c0: L-Asparagine amidohydrolase | H2O + L-Asparagine => NH3 + L-Aspartate | cytosol | 3.5.1.38, 3.5.1.2 | CP036346_1_1797 | -
rxn00347_c0: L-Aspartate ammonia-lyase | L-Aspartate => NH3 + Fumarate | cytosol | 3.5.1.38, 3.5.1.2 | CP036346_1_1797 | -
rxn01153_c0: D-Glutamine amidohydrolase | H2O + D-Glutamine => NH3 + D-Glutamate | cytosol | 3.5.1.38, 3.5.1.2 | CP036346_1_1797 | -